mycolyl-arabinogalactan-peptidoglycan complex biosynthesis in an organism or community that the file does not name
Subsystem of GCA_000165735.1 (dienerlab/2026_strain_course), a genome-scale metabolic model of an organism or community that the file does not name. It holds 3 reactions and 1 gene.

reaction | equation | compartment | EC | gene rule | PMID
rxn00214_c0: UDPglucose 4-epimerase | UDP-glucose <=> UDP-galactose | cytosol | 5.1.3.2 | GL538208_1_798 | -
rxn00295_c0: UDP-N-acetyl-D-glucosamine 4-epimerase | UDP-N-acetylglucosamine <=> UDP-N-acetyl-D-galactosamine | cytosol | 5.1.3.2 | - | -
rxn02138_c0: dTDPglucose 4-epimerase | dTDPglucose <=> dTDP-galactose | cytosol | 5.1.3.2 | GL538208_1_798 | -